AGORA2 Streptococcus agalactiae CCUG 49086: Fatty acid biosynthesis
Organism: Streptococcus agalactiae CCUG 49086
3 reactions and 1 gene.

reaction | equation | compartment | EC | gene rule | PMID
3-Hydroxy-OPC4-CoA :NAD+ Oxidoreductase | 3-Hydroxy-OPC4-CoA + NAD+ <=> 3-Oxo-OPC4-CoA + H+ + NADH | cytosol | - | SAG0078_RS114285 | -
3-Hydroxy-OPC6-CoA:NAD+ Oxidoreductase | 3-Hydroxy-OPC6-CoA + NAD+ <=> 3-Oxo-OPC6-CoA + H+ + NADH | cytosol | - | SAG0078_RS114285 | -
3-Hydroxy-OPC8-CoA:NAD+ Oxidoreductase | 3-Hydroxy-OPC8-CoA + NAD+ <=> 3-Oxo-OPC8-CoA + H+ + NADH | cytosol | - | SAG0078_RS114285 | -